Steroid degradation - Halomicrobium mukohataei JP60
KEGG pathway halz00984
Organism: Halomicrobium mukohataei JP60 (Prokaryotes > Archaea > Methanobacteriota > Halomicrobium)
The steps and any description are KEGG's general ones. This genome's genes are matched to them by orthology.
Class: Metabolism > Xenobiotics biodegradation and metabolism

## Reactions
3-[(3aS,4S,5R,7aS)-5-Hydroxy-7a-methyl-1-oxooctahydro-1H-inden-4-yl]-3-oxopropanoyl-CoA => Acetyl-CoA + (3aS,4S,5R,7aS)-5-Hydroxy-7a-methyl-1-oxooctahydro-1H-indene-4-carboxyl-CoA. 3-[(3aS,4S,5R,7aS)-5-Hydroxy-7a-methyl-1-oxooctahydro-1H-inden-4-yl]-3-oxopropanoyl-CoA + CoA <=> (3aS,4S,5R,7aS)-5-Hydroxy-7a-methyl-1-oxooctahydro-1H-indene-4-carboxyl-CoA + Acetyl-CoA (R13479, EC 2.3.1.16). Catalysed by acetyl-CoA acyltransferase: E5139_06860.
9-Carboxy-6-methyl-3,7-dioxononanoyl-CoA => Acetyl-CoA + 7-Carboxy-4-methyl-5-oxoheptanoyl-CoA. 9-Carboxy-6-methyl-3,7-dioxononanoyl-CoA + CoA <=> 7-Carboxy-4-methyl-5-oxoheptanoyl-CoA + Acetyl-CoA (R13483, EC 2.3.1.16). Catalysed by acetyl-CoA acyltransferase: E5139_06860.
3,24-Dioxocholest-4-en-26-oyl-CoA => Propanoyl-CoA + 3-Oxochol-4-en-24-oyl-CoA. 3,24-Dioxocholest-4-en-26-oyl-CoA + CoA <=> 3-Oxochol-4-en-24-oyl-CoA + Propanoyl-CoA (R13467, EC 2.3.1.16). Catalysed by acetyl-CoA acyltransferase: E5139_06860.
3,22-Dioxochol-4-en-24-oyl-CoA => Acetyl-CoA + 3-Oxopregnene-20-carboxyl-CoA. 3,22-Dioxochol-4-en-24-oyl-CoA + CoA <=> 3-Oxopregnene-20-carboxyl-CoA + Acetyl-CoA (R13471, EC 2.3.1.16). Catalysed by acetyl-CoA acyltransferase: E5139_06860.
